Pathway: Metabolic pathways - Pseudescherichia vulneris (part 3 of 9)
KEGG pathway pvj01100
Organism: Pseudescherichia vulneris (Prokaryotes > Bacteria > Enterobacteria > Pseudescherichia)
Derived from the reference map by orthology, which does not show that the pathway is active here.
Only part of this genome's gene assignments is listed here.

Riboflavin biosynthesis, plants and bacteria, GTP => riboflavin/FMN/FAD (module M00125, complete in this genome):
Step 6: 5-Amino-6-(1-D-ribitylamino)uracil + L-3,4-Dihydroxybutan-2-one 4-phosphate <=> 6,7-Dimethyl-8-(D-ribityl)lumazine. 5-Amino-6-(1-D-ribitylamino)uracil + L-3,4-Dihydroxybutan-2-one 4-phosphate <=> 6,7-Dimethyl-8-(D-ribityl)lumazine + 2 H2O + Orthophosphate (R04457, EC 2.5.1.78). Catalysed by 6,7-dimethyl-8-ribityllumazine synthase: ribE (LMA04_07595).
Step 7: 6,7-Dimethyl-8-(D-ribityl)lumazine <=> Riboflavin. 2 6,7-Dimethyl-8-(D-ribityl)lumazine <=> Riboflavin + 5-Amino-6-(1-D-ribitylamino)uracil (R00066, EC 2.5.1.9). Catalysed by riboflavin synthase: LMA04_03405.
Step 8: Riboflavin <=> FMN. ATP + Riboflavin <=> ADP + FMN (R00549, EC 2.7.1.26). Catalysed by riboflavin kinase / FMN adenylyltransferase: ribF (LMA04_15485).
Step 9: FMN <=> FAD. ATP + FMN <=> Diphosphate + FAD (R00161, EC 2.7.7.2). Catalysed by riboflavin kinase / FMN adenylyltransferase: ribF.

Ubiquinone biosynthesis, prokaryotes, chorismate (+ polyprenyl-PP) => ubiquinol (module M00117, complete in this genome):
Step 1: Chorismate <=> 4-Hydroxybenzoate. 4-Hydroxybenzoate + Pyruvate <=> Chorismate (R01302, EC 4.1.3.40). Catalysed by chorismate lyase: ubiC (LMA04_13840).
Step 2: 4-Hydroxybenzoate + all-trans-Polyprenyl diphosphate <=> 4-Hydroxy-3-polyprenylbenzoate. all-trans-Polyprenyl diphosphate + 4-Hydroxybenzoate <=> 4-Hydroxy-3-polyprenylbenzoate + Diphosphate (R05000, EC 2.5.1.39). Catalysed by 4-hydroxybenzoate polyprenyltransferase: ubiA (LMA04_13845).
Step 3: 4-Hydroxy-3-polyprenylbenzoate <=> 2-Polyprenylphenol. 2-Polyprenylphenol + CO2 <=> 4-Hydroxy-3-polyprenylbenzoate (R04985, EC 4.1.1.98). Catalysed by 4-hydroxy-3-polyprenylbenzoate decarboxylase: ubiD (LMA04_13445); flavin prenyltransferase: LMA04_18880.
Step 4: 2-Polyprenylphenol <=> 2-Polyprenyl-6-hydroxyphenol. 2-Polyprenylphenol + NADPH + H+ + Oxygen <=> 2-Polyprenyl-6-hydroxyphenol + NADP+ + H2O (R08768, EC 1.14.13.240). Catalysed by 2-polyprenylphenol 6-hydroxylase: ubiI (LMA04_15850).
Step 5: 2-Polyprenyl-6-hydroxyphenol <=> 2-Polyprenyl-6-methoxyphenol. 2-Polyprenyl-6-hydroxyphenol + S-Adenosyl-L-methionine <=> 2-Polyprenyl-6-methoxyphenol + S-Adenosyl-L-homocysteine (R08769, EC 2.1.1.222). Catalysed by 2-polyprenyl-6-hydroxyphenyl methylase / 3-demethylubiquinone-9 3-methyltransferase: ubiG (LMA04_19140).
Step 6: 2-Polyprenyl-6-methoxyphenol <=> 2-Methoxy-6-all-trans-polyprenyl-1,4-benzoquinol. 2-Polyprenyl-6-methoxyphenol + Oxygen <=> 2-Methoxy-6-all-trans-polyprenyl-1,4-benzoquinol + H2O (R12658, EC 1.14.13.-). Catalysed by 2-octaprenyl-6-methoxyphenol hydroxylase: ubiH (LMA04_15845).
Step 7: 2-Methoxy-6-all-trans-polyprenyl-1,4-benzoquinol <=> 5-Methoxy-2-methyl-3-(all-trans-polyprenyl)benzene-1,4-diol. S-Adenosyl-L-methionine + 2-Methoxy-6-all-trans-polyprenyl-1,4-benzoquinol <=> S-Adenosyl-L-homocysteine + 5-Methoxy-2-methyl-3-(all-trans-polyprenyl)benzene-1,4-diol (R09737, EC 2.1.1.201). Catalysed by demethylmenaquinone methyltransferase / 2-methoxy-6-polyprenyl-1,4-benzoquinol methylase: ubiE (LMA04_13405).
Step 8: 5-Methoxy-2-methyl-3-(all-trans-polyprenyl)benzene-1,4-diol <=> 3-Demethylubiquinol. 5-Methoxy-2-methyl-3-(all-trans-polyprenyl)benzene-1,4-diol + Reduced acceptor + Oxygen <=> 3-Demethylubiquinol + Acceptor + H2O (R12067, EC 1.14.99.60). Catalysed by 3-demethoxyubiquinol 3-hydroxylase: ubiF (LMA04_06325).
Step 9: 3-Demethylubiquinol <=> Ubiquinol. S-Adenosyl-L-methionine + 3-Demethylubiquinol <=> S-Adenosyl-L-homocysteine + Ubiquinol (R12657, EC 2.1.1.64). Catalysed by 2-polyprenyl-6-hydroxyphenyl methylase / 3-demethylubiquinone-9 3-methyltransferase: ubiG.

C5 isoprenoid biosynthesis, non-mevalonate pathway (module M00096, complete in this genome):
Step 1: D-Glyceraldehyde 3-phosphate + Pyruvate <=> 1-Deoxy-D-xylulose 5-phosphate. Pyruvate + D-Glyceraldehyde 3-phosphate <=> 1-Deoxy-D-xylulose 5-phosphate + CO2 (R05636, EC 2.2.1.7). Catalysed by 1-deoxy-D-xylulose-5-phosphate synthase: dxs (LMA04_07570).
Step 2: 1-Deoxy-D-xylulose 5-phosphate <=> 2-C-Methyl-D-erythritol 4-phosphate. 2-C-Methyl-D-erythritol 4-phosphate + NADP+ <=> 1-Deoxy-D-xylulose 5-phosphate + NADPH + H+ (R05688, EC 1.1.1.267). Catalysed by 1-deoxy-D-xylulose-5-phosphate reductoisomerase: ispC (LMA04_08230).
Step 3: 2-C-Methyl-D-erythritol 4-phosphate <=> 4-(Cytidine 5'-diphospho)-2-C-methyl-D-erythritol. 2-C-Methyl-D-erythritol 4-phosphate + CTP <=> 4-(Cytidine 5'-diphospho)-2-C-methyl-D-erythritol + Diphosphate (R05633, EC 2.7.7.60). Catalysed by 2-C-methyl-D-erythritol 4-phosphate cytidylyltransferase: ispD (LMA04_16550).
Step 4: 4-(Cytidine 5'-diphospho)-2-C-methyl-D-erythritol <=> 2-Phospho-4-(cytidine 5'-diphospho)-2-C-methyl-D-erythritol. 4-(Cytidine 5'-diphospho)-2-C-methyl-D-erythritol + ATP <=> 2-Phospho-4-(cytidine 5'-diphospho)-2-C-methyl-D-erythritol + ADP (R05634, EC 2.7.1.148). Catalysed by 4-diphosphocytidyl-2-C-methyl-D-erythritol kinase: ispE (LMA04_00955).
Step 5: 2-Phospho-4-(cytidine 5'-diphospho)-2-C-methyl-D-erythritol <=> 2-C-Methyl-D-erythritol 2,4-cyclodiphosphate. 2-Phospho-4-(cytidine 5'-diphospho)-2-C-methyl-D-erythritol <=> 2-C-Methyl-D-erythritol 2,4-cyclodiphosphate + CMP (R05637, EC 4.6.1.12). Catalysed by 2-C-methyl-D-erythritol 2,4-cyclodiphosphate synthase: ispF (LMA04_16555).
Step 6: 2-C-Methyl-D-erythritol 2,4-cyclodiphosphate <=> 1-Hydroxy-2-methyl-2-butenyl 4-diphosphate. 2-C-Methyl-D-erythritol 2,4-cyclodiphosphate + 2 Reduced ferredoxin <=> 1-Hydroxy-2-methyl-2-butenyl 4-diphosphate + H2O + 2 Oxidized ferredoxin (R08689, EC 1.17.7.1). Catalysed by (E)-4-hydroxy-3-methylbut-2-enyl-diphosphate synthase: ispG (LMA04_17655). Alternatively: 1-Hydroxy-2-methyl-2-butenyl 4-diphosphate + H2O + Oxidized flavodoxin <=> 2-C-Methyl-D-erythritol 2,4-cyclodiphosphate + Reduced flavodoxin (R10859, EC 1.17.7.3). Catalysed by (E)-4-hydroxy-3-methylbut-2-enyl-diphosphate synthase: ispG.
Step 7: 1-Hydroxy-2-methyl-2-butenyl 4-diphosphate <=> Isopentenyl diphosphate. 1-Hydroxy-2-methyl-2-butenyl 4-diphosphate + 2 Reduced ferredoxin + 2 H+ <=> Isopentenyl diphosphate + 2 Oxidized ferredoxin + H2O (R05884, EC 1.17.7.4). Catalysed by 4-hydroxy-3-methylbut-2-en-1-yl diphosphate reductase: ispH (LMA04_15505).
Step 8: Isopentenyl diphosphate <=> Dimethylallyl diphosphate (R01123, EC 5.3.3.2). Catalysed by isopentenyl-diphosphate Delta-isomerase: fni (LMA04_16090).

Thiamine biosynthesis, prokaryotes, AIR (+ DXP/tyrosine) => TMP/TPP (module M00127, complete in this genome):
Step 1: Sulfur-carrier protein <=> Adenylyl-[sulfur-carrier protein]. Sulfur-carrier protein + ATP <=> Adenylyl-[sulfur-carrier protein] + Diphosphate (R07459, EC 2.7.7.73). Catalysed by sulfur carrier protein ThiS adenylyltransferase: thiF (LMA04_13620).
Step 2: Adenylyl-[sulfur-carrier protein] <=> Thiocarboxy-[sulfur-carrier protein]. [Enzyme]-S-sulfanylcysteine + Adenylyl-[sulfur-carrier protein] + Reduced acceptor <=> AMP + Thiocarboxy-[sulfur-carrier protein] + [Enzyme]-cysteine + Acceptor (R07461, EC 2.8.1.4). Catalysed by tRNA uracil 4-sulfurtransferase: thiI (LMA04_07555).
Step 3: New starting compound: L-Tyrosine <=> Iminoglycine. L-Tyrosine + S-Adenosyl-L-methionine + Reduced acceptor <=> Iminoglycine + 4-Cresol + 5'-Deoxyadenosine + L-Methionine + Acceptor (R10246, EC 4.1.99.19). Catalysed by 2-iminoacetate synthase: thiH (LMA04_13605).
Step 4: 1-Deoxy-D-xylulose 5-phosphate + Iminoglycine + Thiocarboxy-[sulfur-carrier protein] <=> 2-[(2R,5Z)-2-Carboxy-4-methylthiazol-5(2H)-ylidene]ethyl phosphate. 1-Deoxy-D-xylulose 5-phosphate + Iminoglycine + Thiocarboxy-[sulfur-carrier protein] <=> 2-[(2R,5Z)-2-Carboxy-4-methylthiazol-5(2H)-ylidene]ethyl phosphate + Sulfur-carrier protein + 2 H2O (R10247, EC 2.8.1.10). Catalysed by thiazole synthase: thiG (LMA04_13610).
Step 5: 2-[(2R,5Z)-2-Carboxy-4-methylthiazol-5(2H)-ylidene]ethyl phosphate <=> 2-(2-Carboxy-4-methylthiazol-5-yl)ethyl phosphate. Reaction R09977.
Step 6: New starting compound: Aminoimidazole ribotide <=> 4-Amino-2-methyl-5-(phosphooxymethyl)pyrimidine. Aminoimidazole ribotide + S-Adenosyl-L-methionine <=> 4-Amino-2-methyl-5-(phosphooxymethyl)pyrimidine + 5'-Deoxyadenosine + L-Methionine + Formate + CO (R03472, EC 4.1.99.17). Catalysed by phosphomethylpyrimidine synthase: thiC (LMA04_13630).
Step 7: 4-Amino-2-methyl-5-(phosphooxymethyl)pyrimidine <=> 4-Amino-5-hydroxymethyl-2-methylpyrimidine diphosphate. ATP + 4-Amino-2-methyl-5-(phosphooxymethyl)pyrimidine <=> ADP + 4-Amino-5-hydroxymethyl-2-methylpyrimidine diphosphate (R04509, EC 2.7.4.7). Catalysed by hydroxymethylpyrimidine/phosphomethylpyrimidine kinase: thiD (LMA04_19620).
Step 8: 4-Amino-5-hydroxymethyl-2-methylpyrimidine diphosphate + 2-(2-Carboxy-4-methylthiazol-5-yl)ethyl phosphate <=> Thiamin monophosphate. 4-Amino-5-hydroxymethyl-2-methylpyrimidine diphosphate + 2-(2-Carboxy-4-methylthiazol-5-yl)ethyl phosphate <=> Thiamin monophosphate + Diphosphate + CO2 (R10712, EC 2.5.1.3). Catalysed by thiamine-phosphate pyrophosphorylase: thiE (LMA04_13625).
Step 9: Thiamin monophosphate <=> Thiamin diphosphate. ATP + Thiamin monophosphate <=> ADP + Thiamin diphosphate (R00617, EC 2.7.4.16). Catalysed by thiamine-monophosphate kinase: thiL (LMA04_07585).

Deoxyribonucleotide biosynthesis, ADP/GDP/CDP/UDP => dATP/dGTP/dCTP/dUTP (module M00053, complete in this genome):
Step 1: ADP <=> dADP. dADP + Thioredoxin disulfide + H2O <=> Thioredoxin + ADP (R02017, EC 1.17.4.1). Catalysed by ribonucleoside-diphosphate reductase alpha chain: nrdE (LMA04_16970), nrdA (LMA04_19135); ribonucleoside-diphosphate reductase beta chain: nrdF (LMA04_16965), nrdB (LMA04_19130).
Step 2: dADP <=> dATP. ATP + dADP <=> ADP + dATP (R01137, EC 2.7.4.6). Catalysed by nucleoside-diphosphate kinase: ndk (LMA04_17640).
Step 3: New starting compound: GDP <=> dGDP. dGDP + Thioredoxin disulfide + H2O <=> GDP + Thioredoxin (R02019, EC 1.17.4.1). Catalysed by ribonucleoside-diphosphate reductase alpha chain: nrdE, nrdA; ribonucleoside-diphosphate reductase beta chain: nrdF, nrdB.
Step 4: dGDP <=> dGTP. ATP + dGDP <=> ADP + dGTP (R01857, EC 2.7.4.6). Catalysed by nucleoside-diphosphate kinase: ndk.
Step 5: New starting compound: CDP <=> dCDP. dCDP + Thioredoxin disulfide + H2O <=> Thioredoxin + CDP (R02024, EC 1.17.4.1). Catalysed by ribonucleoside-diphosphate reductase alpha chain: nrdE, nrdA; ribonucleoside-diphosphate reductase beta chain: nrdF, nrdB.
Step 6: dCDP <=> dCTP. ATP + dCDP <=> ADP + dCTP (R02326, EC 2.7.4.6). Catalysed by nucleoside-diphosphate kinase: ndk.
Step 7: New starting compound: UDP <=> dUDP. dUDP + Thioredoxin disulfide + H2O <=> Thioredoxin + UDP (R02018, EC 1.17.4.1). Catalysed by ribonucleoside-diphosphate reductase alpha chain: nrdE, nrdA; ribonucleoside-diphosphate reductase beta chain: nrdF, nrdB.
Step 8: dUDP <=> dUTP. ATP + dUDP <=> ADP + dUTP (R02331, EC 2.7.4.6). Catalysed by nucleoside-diphosphate kinase: ndk.

Gluconeogenesis, oxaloacetate => fructose-6P (module M00003, complete in this genome):
Step 1: Oxaloacetate <=> Phosphoenolpyruvate. ATP + Oxaloacetate <=> ADP + Phosphoenolpyruvate + CO2 (R00341, EC 4.1.1.49). Catalysed by phosphoenolpyruvate carboxykinase (ATP): pckA (LMA04_10975).
Step 2: Phosphoenolpyruvate <=> 2-Phospho-D-glycerate. Reaction R00658 (eno), as in step 9 of module M00001.
Step 3: 2-Phospho-D-glycerate <=> 3-Phospho-D-glycerate. Reaction R01518 (gpmA, gpmM, gpmB), as in step 8 of module M00001.
Step 4: 3-Phospho-D-glycerate <=> 3-Phospho-D-glyceroyl phosphate. Reaction R01512 (pgk), as in step 7 of module M00001.
Step 5: 3-Phospho-D-glyceroyl phosphate <=> D-Glyceraldehyde 3-phosphate. Reaction R01061 (gapA, gap), as in step 6 of module M00001.
Step 6: D-Glyceraldehyde 3-phosphate <=> Glycerone phosphate. Reaction R01015 (LMA04_04045, tpiA), as in step 5 of module M00001.
Step 7: Glycerone phosphate + D-Glyceraldehyde 3-phosphate <=> D-Fructose 1,6-bisphosphate. Reaction R01068 (LMA04_14135, fbaA, fbaB), as in step 4 of module M00001.
Step 8: D-Fructose 1,6-bisphosphate <=> D-Fructose 6-phosphate. D-Fructose 1,6-bisphosphate + H2O <=> D-Fructose 6-phosphate + Orthophosphate (R00762, EC 3.1.3.11). Catalysed by fructose-1,6-bisphosphatase II: glpX (LMA04_12875); fructose-1,6-bisphosphatase I: fbp (LMA04_14860).

Siroheme biosynthesis, glutamyl-tRNA => siroheme (module M00846, complete in this genome):
Step 1: L-Glutamyl-tRNA(Glu) <=> (S)-4-Amino-5-oxopentanoate. Reaction R04109 (hemA), as in step 2 of module M00121.
Step 2: (S)-4-Amino-5-oxopentanoate <=> 5-Aminolevulinate. Reaction R02272 (hemL), as in step 3 of module M00121.
Step 3: 5-Aminolevulinate <=> Porphobilinogen. Reaction R00036 (hemB), as in step 4 of module M00121.
Step 4: Porphobilinogen <=> Hydroxymethylbilane. Reaction R00084 (hemC), as in step 5 of module M00121.
Step 5: Hydroxymethylbilane <=> Uroporphyrinogen III. Reaction R03165 (hemD), as in step 6 of module M00121.
Step 6: Uroporphyrinogen III <=> Precorrin 2. 2 S-Adenosyl-L-methionine + Uroporphyrinogen III <=> 2 S-Adenosyl-L-homocysteine + Precorrin 2 (R03194, EC 2.1.1.107). Catalysed by uroporphyrin-III C-methyltransferase / precorrin-2 dehydrogenase / sirohydrochlorin ferrochelatase: cysG (LMA04_10880); uroporphyrin-III C-methyltransferase: hemX (LMA04_13230).
Step 7: Precorrin 2 <=> Sirohydrochlorin. Precorrin 2 + NAD+ <=> Sirohydrochlorin + NADH + H+ (R03947, EC 1.3.1.76). Catalysed by uroporphyrin-III C-methyltransferase / precorrin-2 dehydrogenase / sirohydrochlorin ferrochelatase: cysG.
Step 8: Sirohydrochlorin <=> Siroheme. Siroheme + 2 H+ <=> Fe2+ + Sirohydrochlorin (R02864, EC 4.99.1.4). Catalysed by uroporphyrin-III C-methyltransferase / precorrin-2 dehydrogenase / sirohydrochlorin ferrochelatase: cysG.

PreQ1 biosynthesis, GTP => 7-Aminomethyl-7-deazaguanine (module M00988, complete in this genome):
Step 1: GTP <=> Formamidopyrimidine nucleoside triphosphate. Reaction R00428 (folE), as in step 1 of module M00126.
Step 2: Formamidopyrimidine nucleoside triphosphate <=> 2,5-Diaminopyrimidine nucleoside triphosphate. Reaction R05046 (folE), as in step 2 of module M00126.
Step 3: 2,5-Diaminopyrimidine nucleoside triphosphate <=> 2,5-Diamino-6-(5'-triphosphoryl-3',4'-trihydroxy-2'-oxopentyl)-amino-4-oxopyrimidine. Reaction R05048 (folE), as in step 3 of module M00126.
Step 4: 2,5-Diamino-6-(5'-triphosphoryl-3',4'-trihydroxy-2'-oxopentyl)-amino-4-oxopyrimidine <=> 7,8-Dihydroneopterin 3'-triphosphate. Reaction R04639 (folE), as in step 4 of module M00126.
Step 5: 7,8-Dihydroneopterin 3'-triphosphate <=> 6-Carboxy-5,6,7,8-tetrahydropterin. 7,8-Dihydroneopterin 3'-triphosphate + H2O <=> 6-Carboxy-5,6,7,8-tetrahydropterin + Acetaldehyde + Triphosphate (R09959, EC 4.1.2.50). Catalysed by 6-pyruvoyltetrahydropterin/6-carboxytetrahydropterin synthase: queD (LMA04_15075), queD (LMA04_16490).
Step 6: 6-Carboxy-5,6,7,8-tetrahydropterin <=> 7-Carboxy-7-carbaguanine. 6-Carboxy-5,6,7,8-tetrahydropterin <=> 7-Carboxy-7-carbaguanine + Ammonia (R10002, EC 4.3.99.3). Catalysed by 7-carboxy-7-deazaguanine synthase: queE (LMA04_16485).
Step 7: 7-Carboxy-7-carbaguanine <=> 7-Cyano-7-carbaguanine. 2 ATP + Ammonia + 7-Carboxy-7-carbaguanine <=> 2 AMP + 2 Diphosphate + 7-Cyano-7-carbaguanine (R09978, EC 6.3.4.20). Catalysed by 7-cyano-7-deazaguanine synthase: queC (LMA04_07450).
Step 8: 7-Cyano-7-carbaguanine <=> 7-Aminomethyl-7-carbaguanine. 7-Aminomethyl-7-carbaguanine + 2 NADP+ <=> 7-Cyano-7-carbaguanine + 2 NADPH + 2 H+ (R07605, EC 1.7.1.13). Catalysed by 7-cyano-7-deazaguanine reductase: queF (LMA04_16405).

Shikimate pathway, phosphoenolpyruvate + erythrose-4P => chorismate (module M00022, complete in this genome):
Step 1: Phosphoenolpyruvate + D-Erythrose 4-phosphate <=> 2-Dehydro-3-deoxy-D-arabino-heptonate 7-phosphate. Phosphoenolpyruvate + D-Erythrose 4-phosphate + H2O <=> 2-Dehydro-3-deoxy-D-arabino-heptonate 7-phosphate + Orthophosphate (R01826, EC 2.5.1.54). Catalysed by 3-deoxy-7-phosphoheptulonate synthase: aroH (LMA04_03580), aroG (LMA04_05920), aroF (LMA04_17225).
Step 2: 2-Dehydro-3-deoxy-D-arabino-heptonate 7-phosphate <=> 3-Dehydroquinate. 2-Dehydro-3-deoxy-D-arabino-heptonate 7-phosphate <=> 3-Dehydroquinate + Orthophosphate (R03083, EC 4.2.3.4). Catalysed by 3-dehydroquinate synthase: aroB (LMA04_10910).
Step 3: 3-Dehydroquinate <=> 3-Dehydroshikimate. 3-Dehydroquinate <=> 3-Dehydroshikimate + H2O (R03084, EC 4.2.1.10). Catalysed by 3-dehydroquinate dehydratase I: aroD (LMA04_16605); 3-dehydroquinate dehydratase II: LMA04_02540, aroQ (LMA04_10345).
Step 4: 3-Dehydroshikimate <=> Shikimate. Shikimate + NADP+ <=> 3-Dehydroshikimate + NADPH + H+ (R02413, EC 1.1.1.25). Catalysed by shikimate dehydrogenase: aroE (LMA04_10475).
Step 5: Shikimate <=> Shikimate 3-phosphate. ATP + Shikimate <=> ADP + Shikimate 3-phosphate (R02412, EC 2.7.1.71). Catalysed by shikimate kinase: aroL (LMA04_07725), aroK (LMA04_10915).
Step 6: Shikimate 3-phosphate <=> 5-O-(1-Carboxyvinyl)-3-phosphoshikimate. Phosphoenolpyruvate + Shikimate 3-phosphate <=> Orthophosphate + 5-O-(1-Carboxyvinyl)-3-phosphoshikimate (R03460, EC 2.5.1.19). Catalysed by 3-phosphoshikimate 1-carboxyvinyltransferase: aroA (LMA04_05095).
Step 7: 5-O-(1-Carboxyvinyl)-3-phosphoshikimate <=> Chorismate. 5-O-(1-Carboxyvinyl)-3-phosphoshikimate <=> Chorismate + Orthophosphate (R01714, EC 4.2.3.5). Catalysed by chorismate synthase: aroC (LMA04_18785).

Pyridoxal phosphate biosynthesis, erythrose-4P => pyridoxal-P (module M00124, complete in this genome):
Step 1: D-Erythrose 4-phosphate <=> 4-Phospho-D-erythronate. D-Erythrose 4-phosphate + NAD+ + H2O <=> 4-Phospho-D-erythronate + NADH + H+ (R01825, EC 1.2.1.72). Catalysed by D-erythrose 4-phosphate dehydrogenase: epd (LMA04_15750).
Step 2: 4-Phospho-D-erythronate <=> 2-Oxo-3-hydroxy-4-phosphobutanoate. 4-Phospho-D-erythronate + NAD+ <=> 2-Oxo-3-hydroxy-4-phosphobutanoate + NADH + H+ (R04210, EC 1.1.1.290). Catalysed by erythronate-4-phosphate dehydrogenase: pdxB (LMA04_18835).
Step 3: 2-Oxo-3-hydroxy-4-phosphobutanoate <=> O-Phospho-4-hydroxy-L-threonine. O-Phospho-4-hydroxy-L-threonine + 2-Oxoglutarate <=> 2-Oxo-3-hydroxy-4-phosphobutanoate + L-Glutamate (R05085, EC 2.6.1.52). Catalysed by phosphoserine aminotransferase: serC (LMA04_05100).
Step 4: O-Phospho-4-hydroxy-L-threonine <=> 2-Amino-3-oxo-4-phosphonooxybutyrate. O-Phospho-4-hydroxy-L-threonine + NAD+ <=> 2-Amino-3-oxo-4-phosphonooxybutyrate + NADH + H+ (R05681, EC 1.1.1.262). Catalysed by 4-hydroxythreonine-4-phosphate dehydrogenase: pdxA (LMA04_15580).
Step 5: 2-Amino-3-oxo-4-phosphonooxybutyrate <=> 3-Amino-2-oxopropyl phosphate. 2-Amino-3-oxo-4-phosphonooxybutyrate <=> 3-Amino-2-oxopropyl phosphate + CO2 (R07406, EC 1.1.1.262). Catalysed by 4-hydroxythreonine-4-phosphate dehydrogenase: pdxA.
Step 6: 3-Amino-2-oxopropyl phosphate <=> Pyridoxine phosphate. 3-Amino-2-oxopropyl phosphate + 1-Deoxy-D-xylulose 5-phosphate <=> Pyridoxine phosphate + Orthophosphate + 2 H2O (R05838, EC 2.6.99.2). Catalysed by pyridoxine 5-phosphate synthase: pdxJ (LMA04_17410).
Step 7: Pyridoxine phosphate <=> Pyridoxal phosphate. Pyridoxine phosphate + Oxygen <=> Hydrogen peroxide + Pyridoxal phosphate (R00278, EC 1.4.3.5). Catalysed by pyridoxamine 5'-phosphate oxidase: pdxH (LMA04_03170).

UDP-MurNAc biosynthesis, Fru-6P => UDP-MurNAc (module M00995, complete in this genome):
Step 1: D-Fructose 6-phosphate <=> D-Glucosamine 6-phosphate. L-Glutamine + D-Fructose 6-phosphate <=> L-Glutamate + D-Glucosamine 6-phosphate (R00768, EC 2.6.1.16). Catalysed by glutamine---fructose-6-phosphate transaminase (isomerizing): glmS (LMA04_12460).
Step 2: D-Glucosamine 6-phosphate <=> alpha-D-Glucosamine 1-phosphate. alpha-D-Glucosamine 1-phosphate <=> D-Glucosamine 6-phosphate (R02060, EC 5.4.2.10). Catalysed by phosphoglucosamine mutase: glmM (LMA04_09985).
Step 3: alpha-D-Glucosamine 1-phosphate <=> N-Acetyl-alpha-D-glucosamine 1-phosphate. Acetyl-CoA + alpha-D-Glucosamine 1-phosphate <=> CoA + N-Acetyl-alpha-D-glucosamine 1-phosphate (R05332, EC 2.3.1.157). Catalysed by bifunctional UDP-N-acetylglucosamine pyrophosphorylase / glucosamine-1-phosphate N-acetyltransferase: glmU (LMA04_12465).
Step 4: N-Acetyl-alpha-D-glucosamine 1-phosphate <=> UDP-N-acetyl-alpha-D-glucosamine. UTP + N-Acetyl-alpha-D-glucosamine 1-phosphate <=> Diphosphate + UDP-N-acetyl-alpha-D-glucosamine (R00416, EC 2.7.7.23). Catalysed by bifunctional UDP-N-acetylglucosamine pyrophosphorylase / glucosamine-1-phosphate N-acetyltransferase: glmU.
Step 5: UDP-N-acetyl-alpha-D-glucosamine <=> UDP-N-acetyl-3-(1-carboxyvinyl)-D-glucosamine. Phosphoenolpyruvate + UDP-N-acetyl-alpha-D-glucosamine <=> UDP-N-acetyl-3-(1-carboxyvinyl)-D-glucosamine + Orthophosphate (R00660, EC 2.5.1.7). Catalysed by UDP-N-acetylglucosamine 1-carboxyvinyltransferase: murA (LMA04_10050).
Step 6: UDP-N-acetyl-3-(1-carboxyvinyl)-D-glucosamine <=> UDP-N-acetylmuramate. UDP-N-acetylmuramate + NAD+ <=> UDP-N-acetyl-3-(1-carboxyvinyl)-D-glucosamine + NADH + H+ (R03191, EC 1.3.1.98). Catalysed by UDP-N-acetylmuramate dehydrogenase: murB (LMA04_13505). Alternatively: UDP-N-acetylmuramate + NADP+ <=> UDP-N-acetyl-3-(1-carboxyvinyl)-D-glucosamine + NADPH + H+ (R03192, EC 1.3.1.98). Catalysed by UDP-N-acetylmuramate dehydrogenase: murB.

Tryptophan biosynthesis, chorismate => tryptophan (module M00023, complete in this genome):
Step 1: Chorismate <=> Anthranilate. Chorismate + Ammonia <=> Anthranilate + Pyruvate + H2O (R00985, EC 4.1.3.27). Catalysed by anthranilate synthase component I: LMA04_01225; anthranilate synthase/phosphoribosyltransferase: trpD (LMA04_01220). Alternatively: Chorismate + L-Glutamine <=> Anthranilate + Pyruvate + L-Glutamate (R00986, EC 4.1.3.27). Catalysed by anthranilate synthase component I: LMA04_01225; anthranilate synthase/phosphoribosyltransferase: trpD.
Step 2: Anthranilate <=> N-(5-Phospho-D-ribosyl)anthranilate. N-(5-Phospho-D-ribosyl)anthranilate + Diphosphate <=> Anthranilate + 5-Phospho-alpha-D-ribose 1-diphosphate (R01073, EC 2.4.2.18). Catalysed by anthranilate synthase/phosphoribosyltransferase: trpD.
Step 3: N-(5-Phospho-D-ribosyl)anthranilate <=> 1-(2-Carboxyphenylamino)-1-deoxy-D-ribulose 5-phosphate (R03509, EC 5.3.1.24). Catalysed by indole-3-glycerol phosphate synthase / phosphoribosylanthranilate isomerase: trpCF (LMA04_01215).
Step 4: 1-(2-Carboxyphenylamino)-1-deoxy-D-ribulose 5-phosphate <=> Indoleglycerol phosphate. 1-(2-Carboxyphenylamino)-1-deoxy-D-ribulose 5-phosphate <=> Indoleglycerol phosphate + CO2 + H2O (R03508, EC 4.1.1.48). Catalysed by indole-3-glycerol phosphate synthase / phosphoribosylanthranilate isomerase: trpCF.
Step 5: Indoleglycerol phosphate <=> L-Tryptophan. L-Serine + Indoleglycerol phosphate <=> L-Tryptophan + D-Glyceraldehyde 3-phosphate + H2O (R02722, EC 4.2.1.20). Catalysed by tryptophan synthase alpha chain: trpA (LMA04_01205); tryptophan synthase beta chain: trpB (LMA04_01210).

De novo pyrimidine biosynthesis, glutamine (+ PRPP) => UMP (module M00051, complete in this genome):
Step 1: L-Glutamine <=> Carbamoyl phosphate. 2 ATP + L-Glutamine + HCO3- + H2O <=> 2 ADP + Orthophosphate + L-Glutamate + Carbamoyl phosphate (R00575, EC 6.3.5.5). Catalysed by carbamoyl-phosphate synthase large subunit: carB (LMA04_15535); carbamoyl-phosphate synthase small subunit: carA (LMA04_15530).
Step 2: Carbamoyl phosphate <=> N-Carbamoyl-L-aspartate. Carbamoyl phosphate + L-Aspartate <=> Orthophosphate + N-Carbamoyl-L-aspartate (R01397, EC 2.1.3.2). Catalysed by aspartate carbamoyltransferase catalytic subunit: pyrB (LMA04_14910); aspartate carbamoyltransferase regulatory subunit: pyrI (LMA04_14905).
Step 3: N-Carbamoyl-L-aspartate <=> (S)-Dihydroorotate. (S)-Dihydroorotate + H2O <=> N-Carbamoyl-L-aspartate (R01993, EC 3.5.2.3). Catalysed by dihydroorotase: pyrC (LMA04_04390).
Step 4: (S)-Dihydroorotate <=> Orotate. (S)-Dihydroorotate + Quinone <=> Orotate + Hydroquinone (R01868, EC 1.3.5.2). Catalysed by dihydroorotate dehydrogenase: pyrD (LMA04_04975).
Step 5: Orotate + 5-Phospho-alpha-D-ribose 1-diphosphate <=> Orotidine 5'-phosphate. Orotidine 5'-phosphate + Diphosphate <=> Orotate + 5-Phospho-alpha-D-ribose 1-diphosphate (R01870, EC 2.4.2.10). Catalysed by orotate phosphoribosyltransferase: pyrE (LMA04_11985).
Step 6: Orotidine 5'-phosphate <=> UMP. Orotidine 5'-phosphate <=> UMP + CO2 (R00965, EC 4.1.1.23). Catalysed by orotidine-5'-phosphate decarboxylase: pyrF (LMA04_01310).

Glyoxylate cycle (module M00012, complete in this genome):
Step 1: Acetyl-CoA + Oxaloacetate <=> Citrate. Reaction R00351 (LMA04_06110), as in step 1 of module M00009.
Step 2: Citrate <=> cis-Aconitate. Reaction R01325 (acnA, acnB), as in step 2 of module M00009.
Step 3: cis-Aconitate <=> Isocitrate. Reaction R01900 (acnA, acnB), as in step 2 of module M00009.
Step 4: Isocitrate <=> Glyoxylate. Isocitrate <=> Succinate + Glyoxylate (R00479, EC 4.1.3.1). Catalysed by isocitrate/methylisocitrate lyase: aceA (LMA04_13715).
Step 5: Acetyl-CoA + Glyoxylate <=> (S)-Malate. (S)-Malate + CoA <=> Acetyl-CoA + H2O + Glyoxylate (R00472, EC 2.3.3.9). Catalysed by malate synthase: aceB (LMA04_13710).
Step 6: (S)-Malate <=> Oxaloacetate. Reaction R00342 (mdh), as in step 10 of module M00009.

Lycopene biosynthesis, geranylgeranyl-PP => lycopene (module M00097, complete in this genome):
Step 1: Geranylgeranyl diphosphate <=> Prephytoene diphosphate. 2 Geranylgeranyl diphosphate <=> Diphosphate + Prephytoene diphosphate (R02065, EC 2.5.1.32). Catalysed by 15-cis-phytoene synthase: LMA04_16110.
Step 2: Prephytoene diphosphate <=> 15-cis-Phytoene. Prephytoene diphosphate <=> Diphosphate + 15-cis-Phytoene (R04218, EC 2.5.1.32). Catalysed by 15-cis-phytoene synthase: LMA04_16110.
Step 3: 15-cis-Phytoene <=> 15,9'-dicis-Phytofluene. Reaction R09653.
Step 4: 15,9'-dicis-Phytofluene <=> 9,15,9'-tricis-zeta-Carotene. Reaction R09654.
Step 5: 9,15,9'-tricis-zeta-Carotene <=> 9,9'-dicis-zeta-Carotene. Reaction R09655.
Step 6: 9,9'-dicis-zeta-Carotene <=> 7,9,9'-tricis-Neurosporene. Reaction R09656.
Step 7: 7,9,9'-tricis-Neurosporene <=> 7,9,7',9'-tetracis-Lycopene. Reaction R09658.
Step 8: 7,9,7',9'-tetracis-Lycopene <=> Lycopene. Reaction R07512.
Step 9: From the product of step 2: 15-cis-Phytoene <=> all-trans-Phytofluene. 15-cis-Phytoene + Acceptor <=> all-trans-Phytofluene + Reduced acceptor (R09692, EC 1.3.99.28, 1.3.99.29, 1.3.99.31). Catalysed by phytoene desaturase: LMA04_16105.
Step 10: all-trans-Phytofluene <=> all-trans-zeta-Carotene. all-trans-Phytofluene + Acceptor <=> all-trans-zeta-Carotene + Reduced acceptor (R04787, EC 1.3.99.28, 1.3.99.29, 1.3.99.31). Catalysed by phytoene desaturase: LMA04_16105.
Step 11: all-trans-zeta-Carotene <=> all-trans-Neurosporene. all-trans-zeta-Carotene + Reduced acceptor + Oxygen <=> all-trans-Neurosporene + 2 H2O + Acceptor (R04798, EC 1.3.99.26, 1.3.99.28, 1.3.99.31). Catalysed by phytoene desaturase: LMA04_16105.
Step 12: all-trans-Neurosporene <=> Lycopene. all-trans-Neurosporene + Reduced acceptor + Oxygen <=> Lycopene + Acceptor + 2 H2O (R04800, EC 1.3.99.26, 1.3.99.31). Catalysed by phytoene desaturase: LMA04_16105.

Trehalose biosynthesis, D-glucose-1P => trehalose (module M00565, complete in this genome):
Step 1: D-Glucose 1-phosphate <=> ADP-glucose. ATP + D-Glucose 1-phosphate <=> Diphosphate + ADP-glucose (R00948, EC 2.7.7.27). Catalysed by glucose-1-phosphate adenylyltransferase: glgC (LMA04_11080).
Step 2: ADP-glucose <=> Amylose. ADP-glucose + Amylose <=> ADP + Amylose (R02421, EC 2.4.1.21). Catalysed by starch synthase: glgA (LMA04_11075).
Step 3: Amylose <=> Starch (R02110, EC 2.4.1.18). Catalysed by 1,4-alpha-glucan branching enzyme: glgB (LMA04_11090).
Step 4: Starch <=> Maltodextrin. Starch + n H2O <=> (n+1) Maltodextrin (R11261, EC 3.2.1.68). Catalysed by isoamylase: glgX (LMA04_02335).
Step 5: Maltodextrin <=> 1-alpha-D-[(1->4)-alpha-D-Glucosyl](n-1)-alpha-D-glucopyranoside (R01824, EC 5.4.99.15). Catalysed by (1->4)-alpha-D-glucan 1-alpha-D-glucosylmutase: treY (LMA04_02330).
Step 6: 1-alpha-D-[(1->4)-alpha-D-Glucosyl](n-1)-alpha-D-glucopyranoside <=> alpha,alpha-Trehalose. 1-alpha-D-[(1->4)-alpha-D-Glucosyl](n-1)-alpha-D-glucopyranoside + H2O <=> alpha,alpha-Trehalose + Maltodextrin (R11256, EC 3.2.1.141). Catalysed by maltooligosyltrehalose trehalohydrolase: treZ (LMA04_02325).

Pyrimidine deoxyribonucleotide biosynthesis, UDP => dTTP (module M00938, complete in this genome):
Step 1: UDP <=> dUDP. Reaction R02018 (nrdE, nrdA, nrdF, nrdB), as in step 7 of module M00053.
Step 2: dUDP <=> dUTP. Reaction R02331 (ndk), as in step 8 of module M00053.
Step 3: dUTP <=> dUMP. dUTP + H2O <=> dUMP + Diphosphate (R02100, EC 3.6.1.23). Catalysed by dUTP diphosphatase: dut (LMA04_11975).
Step 4: dUMP <=> dTMP. dUMP + 5,10-Methylenetetrahydrofolate <=> Dihydrofolate + dTMP (R02101, EC 2.1.1.45). Catalysed by thymidylate synthase: thyA (LMA04_16275).
Step 5: dTMP <=> dTDP. ATP + dTMP <=> ADP + dTDP (R02094, EC 2.7.4.9). Catalysed by dTMP kinase: tmk (LMA04_04205).
Step 6: dTDP <=> dTTP. ATP + dTDP <=> ADP + dTTP (R02093, EC 2.7.4.6). Catalysed by nucleoside-diphosphate kinase: ndk.

Adenine ribonucleotide degradation, AMP => Urate (module M00958, complete in this genome):
Step 1: AMP <=> IMP. Reaction R00181.
Step 2: IMP <=> Inosine. IMP + H2O <=> Inosine + Orthophosphate (R01126, EC 3.1.3.5, 3.1.3.-). Catalysed by 5'/3'-nucleotidase: surE (LMA04_16565); 5'-nucleotidase / UDP-sugar diphosphatase: ushA (LMA04_07155); GMP/IMP 5'-nucleotidase: yrfG (LMA04_10960).
Step 3: From the substrate of step 1: AMP <=> Adenosine. AMP + H2O <=> Adenosine + Orthophosphate (R00183, EC 3.1.3.5). Catalysed by 5'/3'-nucleotidase: surE; 5'-nucleotidase / UDP-sugar diphosphatase: ushA.
Step 4: Adenosine <=> Inosine. Adenosine + H2O <=> Inosine + Ammonia (R01560, EC 3.5.4.4). Catalysed by adenosine deaminase: add (LMA04_03100); purine-nucleoside/S-methyl-5'-thioadenosine phosphorylase / adenosine deaminase: pgeF.
